AGORA2 Enterococcus faecalis B1851: Pyrimidine synthesis
Organism: Enterococcus faecalis B1851
22 reactions and 15 genes.

- 2 ATP + L-glutamine + H2O + Bicarbonate → 2 ADP + Carbamoyl phosphate + L-glutamate + 2 H+ + phosphate in the cytosol. Carbamoyl-Phosphate Synthase (Glutamine-Hydrolysing) (EC 6.3.5.5), encoded by 1157381.3.1655_1.peg or 1157381.3.1656_4.peg.
- L-aspartate + Carbamoyl phosphate → N-Carbamoyl-L-aspartate + H+ + phosphate in the cytosol. aspartate carbamoyltransferase (EC 2.1.3.2), encoded by 1157381.3.1658_5.peg.
- (S)-dihydroorotate + H2O ⇌ N-Carbamoyl-L-aspartate + H+ in the cytosol. Dihydroorotase (EC 3.5.2.3), encoded by 1157381.3.1657_6.peg.
- ATP + L-glutamine + H2O + UTP → ADP + CTP + L-glutamate + 2 H+ + phosphate in the cytosol. CTP Synthase (Glutamine) (EC 6.3.4.2), encoded by 1157381.3.1111_19.peg.
- (S)-dihydroorotate + Fumarate → Orotate + Succinate in the cytosol. Fumarate dependent DHORD (EC 1.3.98.1), encoded by 1157381.3.274_9.peg.
- Orotate + 5-Phospho-alpha-D-ribose 1-diphosphate → Orotidine 5-phosphate + Diphosphate in the cytosol. Orotidine-5-phosphate pyrophosphate phosphoribosyltransferase (EC 2.4.2.10), encoded by 1157381.3.1651_13.peg.
- H+ + Orotidine 5-phosphate → CO2 + UMP in the cytosol. Orotidine-5-Phosphate Decarboxylase (EC 4.1.1.23), encoded by 1157381.3.1652_14.peg.
- ATP + Uridine → ADP + H+ + UMP in the cytosol. Uridine Kinase (ATP:Uridine) (EC 2.7.1.213, 2.7.1.48), encoded by SO5_RS08625.
- Cytidine + dCTP → CMP + dCDP + H+ in the cytosol. cytidine kinase (dCTP:Cytidine) (EC 2.7.1.48), encoded by SO5_RS08625.
- Cytidine + dUTP → CMP + dUDP + H+ in the cytosol. cytidine kinase (dUTP:Cytidine) (EC 2.7.1.48), encoded by SO5_RS08625.
- Cytidine + dATP → CMP + dADP + H+ in the cytosol. cytidine kinase (dATP:Cytidine) (EC 2.7.1.48), encoded by SO5_RS08625.
- Cytidine + dGTP → CMP + dGDP + H+ in the cytosol. cytidine kinase (dGTP:Cytidine) (EC 2.7.1.48), encoded by SO5_RS08625.
- Cytidine + dTTP → CMP + dTDP + H+ in the cytosol. cytidine kinase (dTTP:Cytidine) (EC 2.7.1.48), encoded by SO5_RS08625.
- GTP + Uridine → GDP + H+ + UMP in the cytosol. uridine kinase (GTP:Uridine) (EC 2.7.1.48), encoded by SO5_RS08625.
- ITP(3-) + Uridine → H+ + IDP(3-) + UMP in the cytosol. uridine kinase (ITP:Uridine) (EC 2.7.1.48), encoded by SO5_RS08625.
- Uridine + UTP → H+ + UDP + UMP in the cytosol. uridine kinase (UTP:Uridine) (EC 2.7.1.48), encoded by SO5_RS08625.
- dCTP + Uridine → dCDP + H+ + UMP in the cytosol. uridine kinase (dCTP:Uridine) (EC 2.7.1.48), encoded by SO5_RS08625.
- dUTP + Uridine → dUDP + H+ + UMP in the cytosol. uridine kinase (dUTP:Uridine) (EC 2.7.1.48), encoded by SO5_RS08625.
- dATP + Uridine → dADP + H+ + UMP in the cytosol. uridine kinase (dATP:Uridine) (EC 2.7.1.48), encoded by SO5_RS08625.
- dGTP + Uridine → dGDP + H+ + UMP in the cytosol. uridine kinase (dGTP:Uridine) (EC 2.7.1.48), encoded by SO5_RS08625.
- dTTP + Uridine → dTDP + H+ + UMP in the cytosol. uridine kinase (dTTP:Uridine) (EC 2.7.1.48), encoded by SO5_RS08625.
- alpha-D-Ribose 5-phosphate + uracil ⇌ H2O + Pseudouridine 5-phosphate in the cytosol. yUMP synthetase (EC 4.2.1.70), encoded by ((SO5_RS19185 or SO5_RS05125) and SO5_RS10940) or unknown genes and SO5_RS13010 and SO5_RS12145 and unknown gene and SO5_RS07895).